beta-Lactam resistance - Serratia plymuthica S13
KEGG pathway sry01501
Organism: Serratia plymuthica S13 (Prokaryotes > Bacteria > Enterobacteria > Serratia)
Derived from the reference map by orthology, which does not show that the pathway is active here.
Class: Human Diseases > Drug resistance: antimicrobial

Interactions and regulation (reference wiring, genes placed by orthology):
* Key: -> activation, -| inhibition, => induced expression, =| repressed expression, --- binding, -+- dissociation, ..> indirect effect, -/- lost interaction, ... state change.
* UDPMurNAc(oyl-L-Ala-D-gamma-Glu-L-Lys-D-Ala-D-Ala) -| M621_11495 [ampR]
* M621_11495 [ampR] =| ampC
* M621_08855 [ompF] -> beta-Lactam antibiotics
* beta-Lactam antibiotics -| mrcA; M621_06015 [mrdA]/M621_11955 [mrdA]; M621_03265 [ftsI]/M621_11960 [ftsI]; the complex of M621_05350 [acrB]/M621_12695 [acrB]/M621_12505 [adeB] + M621_05355 [acrA]/M621_12700 [acrA] + tolC group (tolC, M621_09335 [oprM], M621_12690 [oprM], M621_19935 [oprM], M621_20530 [oprM])
* beta-Lactam antibiotics -> ampG; oppB group (oppB, dppD, dppF, M621_13095 [oppA], M621_13460 [oppA], M621_13875 [oppA], M621_13880 [oppA], M621_13865 [oppC]) (indirect effect)
* oppB group -> M621_09685 [nagZ] (indirect effect)
* ampG -> M621_09685 [nagZ] (indirect effect)
* M621_09685 [nagZ] -| M621_11495 [ampR] (indirect effect)
* M621_17315 [ompC] -> beta-Lactam antibiotics
* ampC -| beta-Lactam antibiotics

Genes:
* M621_08855: outer membrane porin protein C [K09476]
* M621_17315: outer membrane porin protein C [K09475]
* ampG (M621_05085): muropeptide transporter [K08218]
* M621_09685: beta-hexosaminidase [K01207; EC 3.2.1.52]
* M621_11495: LysR family transcriptional regulator [K17850]
* ampC (M621_11500): beta-lactamase [K01467; EC 3.5.2.6]
* M621_13095: ABC transporter substrate-binding protein [K15580]
* M621_13460: peptide ABC transporter substrate-binding protein [K15580]
* M621_13875: peptide ABC transporter substrate-binding protein [K15580]
* M621_13880: peptide ABC transporter substrate-binding protein [K15580]
* oppB (M621_13870): peptide ABC transporter permease [K15581]
* M621_13865: peptide ABC transporter permease [K15582]
* dppD (M621_13860): peptide ABC transporter ATP-binding protein [K15583]
* dppF (M621_13855): peptide ABC transporter ATP-binding protein [K10823]
* M621_05355: multidrug transporter [K03585]
* M621_12700: acriflavine resistance protein E [K03585]
* M621_05350: multidrug transporter [K18138]
* M621_12695: multidrug transporter [K18138]
* M621_09335: RND transporter [K18139]
* M621_12690: multidrug transporter [K18139]
* M621_19935: transporter [K18139]
* M621_20530: RND transporter [K18139]
* M621_12505: acriflavine resistance protein B [K18146]
* tolC (M621_22265): outer membrane channel protein [K12340]
* mrcA (M621_24030): penicillin-binding protein 1a [K05366; EC 2.4.99.28, 3.4.16.4]
* M621_06015: penicillin-binding protein 2 [K05515; EC 3.4.16.4]
* M621_11955: penicillin-binding protein 2 [K05515; EC 3.4.16.4]
* M621_03265: cell division protein FtsI [K03587; EC 3.4.16.4]
* M621_11960: cell division protein FtsI [K03587; EC 3.4.16.4]
